AGORA2 Escherichia coli KTE60: Tryptophan metabolism
Organism: Escherichia coli KTE60
18 reactions and 28 genes.

- 5-hydroxy-L-tryptophan + H+ => CO2 + Serotonin in the cytosol. 5-Hydroxy-L-Tryptophan Decarboxy-Lyase (EC 4.1.1.28), encoded by WP_001005579.1 or A1SS_RS10230.
- 5-hydroxykynurenine + H+ => 5-Hydroxykynurenamine + CO2 in the cytosol. 5-Hydroxykynurenamine Decarboxy-Lyase (EC 4.1.1.28), encoded by A1SS_RS10230 or WP_001005579.1.
- 2 Acetyl-CoA <=> Acetoacetyl-CoA + CoA in the cytosol. Acetyl Coenzyme A C-Acetyltransferase (EC 2.3.1.9), encoded by (A1SS_RS18370 or A1SS_RS10965 or WP_000531944.1 or WP_000438745.1) or (A1SS_RS18925 or WP_000656011.1 or A1SS_RS18370 or A1SS_RS16180 or A1SS_RS10965 or WP_000786563.1).
- chorismate + L-glutamine => anthranilate + L-glutamate + H+ + Pyruvate in the cytosol. anthranilate synthase (EC 4.1.3.27), encoded by 1182667.3.1901_1.peg.
- anthranilate + 5-Phospho-alpha-D-ribose 1-diphosphate => Diphosphate + N-(5-Phospho-D-ribosyl)anthranilate in the cytosol. anthranilate phosphoribosyltransferase (EC 2.4.2.18), encoded by 1182667.3.1900_5.peg.
- N-(5-Phospho-D-ribosyl)anthranilate <=> 1-(2-Carboxyphenylamino)-1-deoxy-D-ribulose 5-phosphate in the cytosol. phosphoribosylanthranilate isomerase (EC 5.3.1.24), encoded by 1182667.3.1899_9_6.peg.
- 1-(2-Carboxyphenylamino)-1-deoxy-D-ribulose 5-phosphate + H+ => C-(3-Indolyl)-glycerol 3-phosphate + CO2 + H2O in the cytosol. indole-3-glycerol-phosphate synthase (EC 4.1.1.48), encoded by 1182667.3.1899_9_6.peg.
- C-(3-Indolyl)-glycerol 3-phosphate + L-serine => Glyceraldehyde 3-phosphate + H2O + L-tryptophan in the cytosol. tryptophan synthase (indoleglycerol phosphate) (EC 4.2.1.20), encoded by 1182667.3.1897_10.peg or 1182667.3.1898_11.peg.
- C-(3-Indolyl)-glycerol 3-phosphate <=> Glyceraldehyde 3-phosphate + Indole in the cytosol. (1S,2R)-1-C-(indol-3-yl)glycerol 3-phosphate (EC 4.2.1.20), encoded by (A1SS_RS03955 and A1SS_RS03960) or A1SS_RS08615.
- Indole + L-serine => H2O + L-tryptophan in the cytosol. tryptophan synthase (indole) (EC 4.2.1.122, 4.2.1.20), encoded by (A1SS_RS03955 and A1SS_RS03960) or A1SS_RS08615.
- H+ + L-tryptophan => CO2 + Tryptamine in the cytosol. L-Tryptophan Decarboxy-Lyase (EC 4.1.1.28), encoded by A1SS_RS10230 or WP_001005579.1.
- O2 + L-tryptophan => CO2 + H2O + Indole-3-acetamide in the cytosol. Tryptophan 2-monooxygenase (EC 1.13.12.3), no gene assigned.
- H2O + L-tryptophan => Indole + Ammonium + Pyruvate in the cytosol. Tryptophanase (L-tryptophan) irreversible, no gene assigned.
- chorismate + Ammonium => anthranilate + H2O + H+ + Pyruvate in the cytosol. anthranilate synthase 2 (EC 4.1.3.27), encoded by (A1SS_RS03940 and A1SS_RS03945) or (WP_000052186.1 or A1SS_RS08725).
- 5-(beta-Formylethyl)-4,6-dihydroxypicolinate + H2O + NADP+ <=> 5-(beta-Carboxyethyl)-4,6-dihydroxypicolinate + 2 H+ + NADPH in the cytosol. 5-(2-Formylethyl)-4,6-dihydroxypicolinate: NADP+ Oxidoreductase, encoded by A1SS_RS13190 or WP_000799949.1 or WP_001289179.1.
- 5-(beta-Formylethyl)-4,6-dihydroxypicolinate + H2O + NAD+ <=> 5-(beta-Carboxyethyl)-4,6-dihydroxypicolinate + 2 H+ + NADH in the cytosol. 5-(2-Formylethyl)-4,6-dihydroxypicolinate: NAD+ Oxidoreductase, encoded by A1SS_RS13190 or WP_000799949.1 or WP_001289179.1.
- 2 3-hydroxyanthranilate + 4 O2 => Cinnavalininate + 2 Hydrogen peroxide + 4 H+ + 2 superoxide in the cytosol. Catalase (EC 1.11.1.6), encoded by A1SS_RS10295 or A1SS_RS01530.
- cis,cis-2-amino-3-(3-oxoprop-1-enyl)but-2-enedioate + H+ => 2-aminomuconate 6-semialdehyde(1-) + CO2 in the cytosol. Picolinic Acid Decarboxylase (EC 4.1.1.45), encoded by WP_001304925.1.